One subsystem of Path2Models BMID000000140946, a genome-scale metabolic model of Spirochaeta smaragdinae (strain DSM 11293 / JCM 15392 / SEBR 4228): 31 reactions and 66 genes.
The model assigns no subsystems; reactions are grouped by the KEGG pathway of their KEGG reaction, so a group may be only a fragment of its pathway. Arrows are two-way because the pipeline did not curate directions.

1. L-2,4-diaminobutyrate:2-oxoglutarate 4-aminotransferase, EC 2.6.1.-, 2.6.1.76
   2-oxoglutarate + L-2,4-diazaniumylbutyrate ⇌ L-aspartate 4-semialdehyde + L-glutamate  (intracellular)
   Genes: Spirs_0563
   KEGG R06977

2. L-Aspartate-4-semialdehyde:NADP+ oxidoreductase (phosphorylating), EC 1.2.1.11
   H(+) + 4-phosphonato-L-aspartic acid(2-) + NADPH ⇌ L-aspartate 4-semialdehyde + NADP(+) + phosphate  (intracellular)
   Genes: Spirs_0564 or Spirs_3484 or MetaCyc_GI0C_572_MONOMER or MetaCyc_GI0C_3536_MONOMER or MetaCyc_GI0C_4081_MONOMER
   KEGG R02291

3. L-Homoserine:NAD+ oxidoreductase, EC 1.1.1.3
   H(+) + NADH(2-) + L-aspartate 4-semialdehyde ⇌ L-homoserine zwitterion + NAD(+)  (intracellular)
   Genes: Spirs_2770
   KEGG R01773

4. L-homoserine:NADP+ oxidoreductase, EC 1.1.1.3
   H(+) + L-aspartate 4-semialdehyde + NADPH ⇌ L-homoserine zwitterion + NADP(+)  (intracellular)
   Genes: Spirs_2770 or MetaCyc_GI0C_2811_MONOMER
   KEGG R01775

5. ATP:L-homoserine O-phosphotransferase, EC 2.7.1.39
   H(+) + O-phosphonato-L-homoserine(2-) + ADP ⇌ ATP + L-homoserine zwitterion  (intracellular)
   KEGG R01771

6. D-Glycerate:NADP+ 2-oxidoreductase, EC 1.1.1.79, 1.1.1.81, 1.1.1.92
   H(+) + 3-hydroxypyruvate + NADPH ⇌ D-glycerate + NADP(+)  (intracellular)
   Genes: Spirs_2574
   KEGG R01392

7. ATP:(R)-glycerate 3-phosphotransferase, EC 2.7.1.31
   H(+) + 3-phospho-D-glycerate + ADP ⇌ D-glycerate + ATP  (intracellular)
   Genes: Spirs_3293 or Spirs_3482 or MetaCyc_GI0C_3344_MONOMER or MetaCyc_GI0C_3534_MONOMER
   KEGG R01514

8. D-Glycerate:NAD+ 2-oxidoreductase, EC 1.1.1.26, 1.1.1.29, 1.1.1.79, 1.1.1.81
   H(+) + NADH(2-) + 3-hydroxypyruvate ⇌ D-glycerate + NAD(+)  (intracellular)
   Genes: Spirs_2574
   KEGG R01388

9. 3-Phospho-D-glycerate:NAD+ 2-oxidoreductase, EC 1.1.1.95
   H(+) + NADH(2-) + 3-phospho-hydroxypyruvate ⇌ 3-phospho-D-glycerate + NAD(+)  (intracellular)
   Genes: Spirs_0779 or Spirs_0924 or Spirs_0994 or Spirs_1672 or Spirs_2138 or Spirs_2393 or Spirs_3738 or MetaCyc_GI0C_2170_MONOMER
   KEGG R01513

10. 2-Phospho-D-glycerate 2,3-phosphomutase, EC 5.4.2.1, 5.4.2.4
   3-phospho-D-glycerate ⇌ 2-phospho-D-glycerate  (intracellular)
   Genes: Spirs_0213 or Spirs_0884 or Spirs_1093 or Spirs_1631 or Spirs_3658 or MetaCyc_GI0C_1104_MONOMER or MetaCyc_GI0C_1654_MONOMER or MetaCyc_GI0C_218_MONOMER or MetaCyc_GI0C_893_MONOMER or MetaCyc_GI0C_3711_MONOMER
   KEGG R01518

11. dihydrolipoylprotein:NAD+ oxidoreductase, EC 1.8.1.4
   H(+) + NADH(2-) + lipoylprotein ⇌ dihydrolipoylprotein + NAD(+)  (intracellular)
   Genes: Spirs_0588
   KEGG R03815

12. S-aminomethyldihydrolipoylprotein:(6S)-tetrahydrofolate aminomethyltransferase (ammonia-forming), EC 2.1.2.10
   NH4(+) + dihydrolipoylprotein + (6R)-5,10-methylenetetrahydrofolate ⇌ (6S)-5,6,7,8-tetrahydrofolate + S(8)-aminomethyldihydrolipoylprotein  (intracellular)
   Genes: Spirs_2135 or Spirs_2146
   KEGG R04125

13. glycine:lipoylprotein oxidoreductase (decarboxylating and acceptor-aminomethylating), EC 1.4.4.2
   CO(2) + S(8)-aminomethyldihydrolipoylprotein ⇌ glycine + lipoylprotein  (intracellular)
   Genes: Spirs_2132 or Spirs_2133
   KEGG R03425

14. L-Allothreonine acetaldehyde-lyase, EC 4.1.2.48, 4.1.2.49, 4.1.2.5
   glycine + acetaldehyde ⇌ L-allothreonine zwitterion  (intracellular)
   Genes: Spirs_3940
   KEGG R06171

15. 5,10-Methylenetetrahydrofolate:glycine hydroxymethyltransferase, EC 2.1.2.1
   (6R)-5,10-methylenetetrahydrofolate + H2O + glycine ⇌ L-serine + (6S)-5,6,7,8-tetrahydrofolate  (intracellular)
   Genes: Spirs_2146 or Spirs_2135 or MetaCyc_GI0C_2178_MONOMER
   KEGG R00945

16. L-serine ammonia-lyase, EC 4.2.1.13, 4.3.1.15, 4.3.1.17, 4.3.1.19
   NH4(+) + pyruvate ⇌ L-serine  (intracellular)
   Genes: Spirs_0452 or Spirs_0480 or Spirs_0571 or MetaCyc_GI0C_459_MONOMER
   KEGG R00220

17. L-serine hydro-lyase [adding 1-C-(indol-3-yl)glycerol 3-phosphate; L-tryptophan and glyceraldehyde-3-phosphate-forming], EC 4.2.1.20
   H2O + D-glyceraldehyde 3-phosphate + L-tryptophan zwitterion ⇌ L-serine + (1S,2R)-1-C-(indol-3-yl)glycerol 3-phosphate(2-)  (intracellular)
   Genes: Spirs_1444 or Spirs_4123 or Spirs_4124 or MetaCyc_GI0C_1461_MONOMER or MetaCyc_GI0C_4178_MONOMER
   KEGG R02722

18. L-Serine:glyoxylate aminotransferase, EC 2.6.1.45
   L-serine + glyoxylate ⇌ glycine + 3-hydroxypyruvate  (intracellular)
   Genes: Spirs_2146
   KEGG R00588

19. L-threonine acetaldehyde-lyase (glycine-forming), EC 4.1.2.48, 4.1.2.5
   glycine + acetaldehyde ⇌ L-threonine zwitterion  (intracellular)
   Genes: Spirs_3940 or MetaCyc_GI0C_3994_MONOMER
   KEGG R00751

20. L-threonine ammonia-lyase (2-oxobutanoate-forming), EC 4.3.1.19
   NH4(+) + 2-oxobutanoate ⇌ L-threonine zwitterion  (intracellular)
   Genes: Spirs_0480 or Spirs_0571 or MetaCyc_GI0C_579_MONOMER
   KEGG R00996

21. O-phospho-L-homoserine phosphate-lyase (adding water;L-threonine-forming), EC 4.2.3.1, 4.2.99.2
   O-phosphonato-L-homoserine(2-) + H2O ⇌ L-threonine zwitterion + phosphate  (intracellular)
   Genes: Spirs_0883 or Spirs_1384 or Spirs_3992 or MetaCyc_GI0C_892_MONOMER
   KEGG R01466

22. L-threonine:NAD+ oxidoreductase, EC 1.1.1.103
   2 H(+) + NADH(2-) + L-2-amino-3-oxobutanoate ⇌ L-threonine zwitterion + NAD(+)  (intracellular)
   Genes: MetaCyc_GI0C_3655_MONOMER
   KEGG R01465

23. p-cumic alcohol:NAD+ oxidoreductase, EC 1.2.1.3, 1.2.1.8
   H2O + betaine aldehyde + NAD(+) ⇌ 2 H(+) + NADH(2-) + betaine  (intracellular)
   Genes: MetaCyc_GI0C_2782_MONOMER
   KEGG R02565

24. Trimethylaminoacetate:L-homosysteine S-methyltransferase, EC 2.1.1.5
   homocysteine zwitterion + betaine ⇌ N,N-dimethylglycine zwitterion + L-methionine zwitterion  (intracellular)
   Genes: Spirs_0166 or Spirs_0608 or Spirs_2845 or Spirs_4285
   KEGG R02821

25. sarcosine:oxygen oxidoreductase (demethylating), EC 1.5.3.1
   H2O + sarcosine + dioxygen ⇌ hydrogen peroxide + glycine + formaldehyde  (intracellular)
   KEGG R00610

26. L-Serine:pyruvate aminotransferase, EC 2.6.1.51
   pyruvate + L-serine ⇌ L-alanine zwitterion + 3-hydroxypyruvate  (intracellular)
   Genes: MetaCyc_GI0C_3339_MONOMER
   KEGG R00585

27. O-phospho-L-serine phosphohydrolase, EC 3.1.3.2, 3.1.3.26, 3.1.3.3, 3.1.3.8
   H2O + O-phospho-L-serine ⇌ L-serine + phosphate  (intracellular)
   KEGG R00582

28. 3-Phosphoserine:2-oxoglutarate aminotransferase, EC 2.6.1.52
   2-oxoglutarate + O-phospho-L-serine ⇌ 3-phospho-hydroxypyruvate + L-glutamate  (intracellular)
   Genes: Spirs_2137 or MetaCyc_GI0C_2169_MONOMER
   KEGG R04173

29. ATP:L-aspartate 4-phosphotransferase, EC 2.7.2.4
   ATP + L-aspartate(1-) ⇌ 4-phosphonato-L-aspartic acid(2-) + ADP  (intracellular)
   Genes: Spirs_0574 or Spirs_2770 or MetaCyc_GI0C_582_MONOMER or MetaCyc_GI0C_2811_MONOMER
   KEGG R00480

30. aminoacetone:oxygen oxidoreductase(deaminating), EC 1.4.3.21, 1.4.3.4
   NH4(+) + hydrogen peroxide + methylglyoxal ⇌ ammonioacetone + H2O + dioxygen  (intracellular)
   KEGG R02529

31. Creatine amidinohydrolase, EC 3.5.3.3
   H2O + creatine zwitterion ⇌ urea + sarcosine  (intracellular)
   Genes: MetaCyc_GI0C_578_MONOMER or MetaCyc_GI0C_581_MONOMER
   KEGG R01566

Subsystem: Glycine, serine and threonine metabolism